Pathway: Tyrosine metabolism - Rhodococcus pyridinivorans TG9
KEGG pathway rby00350
Organism: Rhodococcus pyridinivorans TG9 (Prokaryotes > Bacteria > Actinomycetota > Rhodococcus)
Derived from the reference map by orthology, which does not show that the pathway is active here.
Class: Metabolism > Amino acid metabolism

## Tyrosine degradation, tyrosine => homogentisate (module M00044, partly present)
(1) L-Tyrosine <=> 3-(4-Hydroxyphenyl)pyruvate. L-Tyrosine + 2-Oxoglutarate <=> 3-(4-Hydroxyphenyl)pyruvate + L-Glutamate (R00734, EC 2.6.1.9). Catalysed by histidinol-phosphate aminotransferase: hisC (CEJ39_04105), CEJ39_16070.
(2) 3-(4-Hydroxyphenyl)pyruvate => Homogentisate. 3-(4-Hydroxyphenyl)pyruvate + Oxygen <=> Homogentisate + CO2 (R02521, EC 1.13.11.27). Catalysed by 4-hydroxyphenylpyruvate dioxygenase: hppD (CEJ39_00485).
(3) Homogentisate => 4-Maleylacetoacetate. Homogentisate + Oxygen <=> 4-Maleylacetoacetate (R02519, EC 1.13.11.5). Catalysed by homogentisate 1,2-dioxygenase: CEJ39_00380.
(4) 4-Maleylacetoacetate => 4-Fumarylacetoacetate. Reaction R03181. No gene is listed for this step.
(5) 4-Fumarylacetoacetate => Acetoacetate + Fumarate. Acetoacetate + Fumarate <=> 4-Fumarylacetoacetate + H2O (R01364, EC 3.7.1.2). Catalysed by fumarylacetoacetase: fahA (CEJ39_00370).

## Further reactions
  4-Hydroxyphenylacetate => 3,4-Dihydroxyphenylacetate. 4-Hydroxyphenylacetate + Oxygen + NADH + H+ <=> 3,4-Dihydroxyphenylacetate + NAD+ + H2O (R02698, EC 1.14.14.9). Catalysed by 4-hydroxyphenylacetate 3-monooxygenase: CEJ39_00005, CEJ39_00940.
  Succinate semialdehyde => Succinate. Succinate semialdehyde + NAD+ + H2O <=> Succinate + NADH + H+ (R00713, EC 1.2.1.16). Catalysed by succinate-semialdehyde dehydrogenase / glutarate-semialdehyde dehydrogenase: CEJ39_00265, CEJ39_03420, CEJ39_07650, CEJ39_13870.
  Succinate semialdehyde => Succinate. Succinate semialdehyde + NADP+ + H2O <=> Succinate + NADPH + H+ (R00714, EC 1.2.1.16, 1.2.1.79). Catalysed by succinate-semialdehyde dehydrogenase / glutarate-semialdehyde dehydrogenase: CEJ39_00265, CEJ39_03420, CEJ39_07650, CEJ39_13870.
  3-Hydroxyphenylacetate => 3,4-Dihydroxyphenylacetate. 3-Hydroxyphenylacetate + Oxygen + NADH + H+ <=> 3,4-Dihydroxyphenylacetate + NAD+ + H2O (R03299, EC 1.14.14.9). Catalysed by 4-hydroxyphenylacetate 3-monooxygenase: CEJ39_00005, CEJ39_00940.
  3,4-Dihydroxyphenylethyleneglycol <=> 3,4-Dihydroxymandelaldehyde. 3,4-Dihydroxyphenylethyleneglycol + NAD+ <=> 3,4-Dihydroxymandelaldehyde + NADH + H+ (R04880, EC 1.1.1.1). Catalysed by S-(hydroxymethyl)glutathione dehydrogenase / alcohol dehydrogenase: CEJ39_17035; alcohol dehydrogenase, propanol-preferring: CEJ39_22035.
